Coenzyme F430 Biosynthesis in an organism or community that the file does not name
Subsystem of iMR539_curated (GabYvonDurocher/etcGEMs), a genome-scale metabolic model of an organism or community that the file does not name. It holds 5 reactions.

1. coenzyme F430 precursor synthase 1 (aminase) (rxn10508[c0])
   2 H2O + 2 ATP + 2 L-Glutamine + Precorrin 2 + Ni2+ <=> 4 H+ + 2 Phosphate + 2 ADP + 2 L-Glutamate + coenzyme F390 precursor 1  (cytosol)

2. coenzyme F430 precursor synthase 2 (reduction) (rxn10509[c0])
   2 H+ + NADH + coenzyme F390 precursor 1 <=> NAD + Dihydrocorphinate[c0]  (cytosol)

3. coenzyme F430 precursor synthase 3 (reduction) (rxn10510[c0])
   H+ + NADH + Dihydrocorphinate[c0] <=> NAD + Tetrahydrocorphinate[c0]  (cytosol)

4. coenzyme F430 precursor synthase 4 (cyclization) (rxn10511[c0])
   Tetrahydrocorphinate[c0] <=> 15,17-seco-F430-17-acid  (cytosol)

5. coenzyme F430 precursor synthase 5 (cyclization) (rxn10512[c0])
   H+ + 15,17-seco-F430-17-acid <=> H2O + Factor F430  (cytosol)